One subsystem of E3R18 (sirno/niche_expansion_data), a genome-scale metabolic model of an organism or community that the file does not name: 5 reactions and 3 genes.
The model file names no subsystems; reactions are grouped by the subsystem or pathway that their identifiers have in BiGG, VMH, KEGG or MetaCyc, so a group may be only a fragment of its pathway.

1. Aldehyde dehydrogenase  propanal  NAD
   H2O + NAD+ + Propanal -> 2 H+ + NADH + Propionate (n-C3:0)  (cytosol)
   Genes: SEED_fig_6666666_289138_peg_1108 or SEED_fig_6666666_289138_peg_3248

2. Aldehyde dehydrogenase  aminoacetaldehyde  NAD
   H2O + NAD+ + Aminoacetaldehyde -> Glycine + H+ + NADH  (cytosol)
   Genes: SEED_fig_6666666_289138_peg_1108 or SEED_fig_6666666_289138_peg_3248

3. Aldehyde dehydrogenase  hexanal  NAD, EC 1.2.1.3, 1.2.1.36, 1.2.1.48
   H2O + NAD+ + Hexanal -> 2 H+ + Hexanoate (n-C6:0) + NADH  (cytosol)
   Genes: SEED_fig_6666666_289138_peg_1108 or SEED_fig_6666666_289138_peg_3248

4. Alpha N arabinofuranosidase
   3 H2O + Alpha L Arabinan -> 3 L-Arabinose  (extracellular space)
   Genes: SEED_fig_6666666_289138_peg_1501

5. Methyl cis aconitase
   2-Methylcitrate <-> Methylisocitrate  (cytosol)

Genes: SEED_fig_6666666_289138_peg_1108, SEED_fig_6666666_289138_peg_3248, SEED_fig_6666666_289138_peg_1501

Subsystem: Carbohydrates and related molecules